Biosynthesis of amino acids - Myxocyprinus asiaticus (Chinese sucker)
KEGG pathway masi01230
Organism: Myxocyprinus asiaticus (Chinese sucker) (Eukaryotes > Animals > Fishes > Cypriniformes)
Projected from a reference pathway through KEGG orthologs, so not all of it need apply to this organism.
Class: Pathway map

Glycolysis, core module involving three-carbon compounds (module M00002, complete in this genome):
Step 1: Glycerone phosphate <=> D-Glyceraldehyde 3-phosphate. D-Glyceraldehyde 3-phosphate <=> Glycerone phosphate (R01015, EC 5.3.1.1). Catalysed by triosephosphate isomerase (TIM): 127424941, 127452728, 127453969.
Step 2: D-Glyceraldehyde 3-phosphate <=> 3-Phospho-D-glyceroyl phosphate. D-Glyceraldehyde 3-phosphate + Orthophosphate + NAD+ <=> 3-Phospho-D-glyceroyl phosphate + NADH + H+ (R01061, EC 1.2.1.12). Catalysed by glyceraldehyde 3-phosphate dehydrogenase (phosphorylating): 127452980, 127454171.
Step 3: 3-Phospho-D-glyceroyl phosphate <=> 3-Phospho-D-glycerate. ATP + 3-Phospho-D-glycerate <=> ADP + 3-Phospho-D-glyceroyl phosphate (R01512, EC 2.7.2.3). Catalysed by phosphoglycerate kinase: pgk1 (127428906), 127430547.
Step 4: 3-Phospho-D-glycerate <=> 2-Phospho-D-glycerate. 2-Phospho-D-glycerate <=> 3-Phospho-D-glycerate (R01518, EC 5.4.2.11). Catalysed by 2,3-bisphosphoglycerate-dependent phosphoglycerate mutase: pgam1a (127412284), 127414040, 127428891, 127444153, 127444511.
Step 5: 2-Phospho-D-glycerate <=> Phosphoenolpyruvate. 2-Phospho-D-glycerate <=> Phosphoenolpyruvate + H2O (R00658, EC 4.2.1.11). Catalysed by enolase 1/2/3: 127419004, 127419330, eno3 (127419832), eno1a (127420594), eno2 (127421549), 127424938, 127446100, 127449308; enolase 4: 127455567.
Step 6: Phosphoenolpyruvate => Pyruvate. ATP + Pyruvate <=> ADP + Phosphoenolpyruvate (R00200, EC 2.7.1.40). Catalysed by pyruvate kinase: 127416600, pkmb (127436130), 127437600, pklr (127453130), 127456479.

Urea cycle (module M00029, complete in this genome):
Step 1: Ammonia => Carbamoyl phosphate. 2 ATP + Ammonia + CO2 + H2O <=> 2 ADP + Orthophosphate + Carbamoyl phosphate (R00149, EC 6.3.4.16). Catalysed by carbamoyl-phosphate synthase (ammonia): cps1 (127447239).
Step 2: Carbamoyl phosphate + L-Ornithine => L-Citrulline. Carbamoyl phosphate + L-Ornithine <=> Orthophosphate + L-Citrulline (R01398, EC 2.1.3.3). Catalysed by ornithine carbamoyltransferase: otc (127447663), 127448096.
Step 3: L-Citrulline + L-Aspartate => N-(L-Arginino)succinate. ATP + L-Citrulline + L-Aspartate <=> AMP + Diphosphate + N-(L-Arginino)succinate (R01954, EC 6.3.4.5). Catalysed by argininosuccinate synthase: 127423495, 127440033.
Step 4: N-(L-Arginino)succinate => L-Arginine + Fumarate. N-(L-Arginino)succinate <=> Fumarate + L-Arginine (R01086, EC 4.3.2.1). Catalysed by argininosuccinate lyase: 127431114.
Step 5: L-Arginine => L-Ornithine + Urea. L-Arginine + H2O <=> L-Ornithine + Urea (R00551, EC 3.5.3.1). Catalysed by arginase: arg2 (127412076), 127413996, arg1 (127427136).

Pentose phosphate pathway, non-oxidative phase, fructose-6P => ribose-5P (module M00007, complete in this genome):
Step 1: D-Fructose 6-phosphate + D-Glyceraldehyde 3-phosphate <=> D-Erythrose 4-phosphate + D-Xylulose 5-phosphate (R01067, EC 2.2.1.1). Catalysed by transketolase: 127419064, 127419891, 127426081, 127427869.
Step 2: D-Erythrose 4-phosphate + D-Fructose 6-phosphate <=> Sedoheptulose 7-phosphate + D-Glyceraldehyde 3-phosphate. Sedoheptulose 7-phosphate + D-Glyceraldehyde 3-phosphate <=> D-Erythrose 4-phosphate + D-Fructose 6-phosphate (R08575, EC 2.2.1.2). Catalysed by transaldolase: 127417355, 127456159.
Step 3: Sedoheptulose 7-phosphate + D-Glyceraldehyde 3-phosphate <=> D-Ribose 5-phosphate + D-Xylulose 5-phosphate (R01641, EC 2.2.1.1). Catalysed by transketolase: 127419064, 127419891, 127426081, 127427869.
Step 4: D-Xylulose 5-phosphate <=> D-Ribulose 5-phosphate. D-Ribulose 5-phosphate <=> D-Xylulose 5-phosphate (R01529, EC 5.1.3.1). Catalysed by ribulose-phosphate 3-epimerase: 127447307, 127448434.
Step 5: D-Ribulose 5-phosphate <=> D-Ribose 5-phosphate. D-Ribose 5-phosphate <=> D-Ribulose 5-phosphate (R01056, EC 5.3.1.6). Catalysed by ribose 5-phosphate isomerase A: 127411857, 127414230.

Citrate cycle, first carbon oxidation, oxaloacetate => 2-oxoglutarate (module M00010, complete in this genome):
Step 1: Oxaloacetate + Acetyl-CoA => Citrate. Citrate + CoA <=> Acetyl-CoA + H2O + Oxaloacetate (R00351, EC 2.3.3.1). Catalysed by citrate synthase: 127419305, cs (127419912).
Step 2: Citrate => Isocitrate. Citrate <=> cis-Aconitate + H2O (R01325, EC 4.2.1.3). Catalysed by aconitate hydratase: 127423324, aco2 (127427243), 127447314, 127450821. Then: Isocitrate <=> cis-Aconitate + H2O (R01900, EC 4.2.1.3). Catalysed by aconitate hydratase: 127423324, aco2, 127447314, 127450821. Alternatively: Citrate <=> Isocitrate (R01324, EC 4.2.1.3). Catalysed by aconitate hydratase: 127423324, aco2, 127447314, 127450821.
Step 3: Isocitrate => 2-Oxoglutarate. Isocitrate + NADP+ <=> Oxalosuccinate + NADPH + H+ (R01899, EC 1.1.1.42). Catalysed by isocitrate dehydrogenase: 127416996, 127447130, 127448122, 127455934. Then: Oxalosuccinate <=> 2-Oxoglutarate + CO2 (R00268, EC 1.1.1.42). Catalysed by isocitrate dehydrogenase: 127416996, 127447130, 127448122, 127455934. Alternatively: Isocitrate + NADP+ <=> 2-Oxoglutarate + CO2 + NADPH + H+ (R00267, EC 1.1.1.42). Catalysed by isocitrate dehydrogenase: 127416996, 127447130, 127448122, 127455934. Alternatively: Isocitrate + NAD+ <=> 2-Oxoglutarate + CO2 + NADH + H+ (R00709, EC 1.1.1.41). Catalysed by isocitrate dehydrogenase (NAD+): idh3g (127420095), idh3b (127428756), 127431235, 127436139, 127437202.

Serine biosynthesis, glycerate-3P => serine (module M00020, complete in this genome):
Step 1: 3-Phospho-D-glycerate <=> 3-Phosphonooxypyruvate. 3-Phospho-D-glycerate + NAD+ <=> 3-Phosphonooxypyruvate + NADH + H+ (R01513, EC 1.1.1.95). Catalysed by D-3-phosphoglycerate dehydrogenase / 2-oxoglutarate reductase: 127447624, 127448412.
Step 2: 3-Phosphonooxypyruvate <=> O-Phospho-L-serine. O-Phospho-L-serine + 2-Oxoglutarate <=> 3-Phosphonooxypyruvate + L-Glutamate (R04173, EC 2.6.1.52). Catalysed by phosphoserine aminotransferase: 127431148, 127437317.
Step 3: O-Phospho-L-serine => L-Serine. O-Phospho-L-serine + H2O <=> L-Serine + Orthophosphate (R00582, EC 3.1.3.3). Catalysed by phosphoserine phosphatase: psph (127422295).

Proline biosynthesis, glutamate => proline (module M00015, complete in this genome):
Step 1: L-Glutamate => L-Glutamyl 5-phosphate. ATP + L-Glutamate <=> ADP + L-Glutamyl 5-phosphate (R00239, EC 2.7.2.11). Catalysed by delta-1-pyrroline-5-carboxylate synthetase: 127423346, 127426880.
Step 2: L-Glutamyl 5-phosphate => L-Glutamate 5-semialdehyde. L-Glutamate 5-semialdehyde + Orthophosphate + NADP+ <=> L-Glutamyl 5-phosphate + NADPH + H+ (R03313, EC 1.2.1.41). Catalysed by delta-1-pyrroline-5-carboxylate synthetase: 127423346, 127426880.
Step 3: L-Glutamate 5-semialdehyde => (S)-1-Pyrroline-5-carboxylate. L-Glutamate 5-semialdehyde <=> (S)-1-Pyrroline-5-carboxylate + H2O (R03314). Non-enzymatic.
Step 4: (S)-1-Pyrroline-5-carboxylate => L-Proline. L-Proline + NADP+ <=> (S)-1-Pyrroline-5-carboxylate + NADPH + H+ (R01251, EC 1.5.1.2). Catalysed by pyrroline-5-carboxylate reductase: pycr3 (127416345), 127426509, 127428195, pycr1a (127451738).

Cysteine biosynthesis, homocysteine + serine => cysteine (module M00338, complete in this genome):
Step 1: L-Serine + L-Homocysteine => L-Cystathionine. L-Serine + L-Homocysteine <=> L-Cystathionine + H2O (R01290, EC 4.2.1.22). Catalysed by cystathionine beta-synthase: cbsa (127443698), 127447077, 127448191.
Step 2: L-Cystathionine => L-Cysteine. L-Cystathionine + H2O <=> L-Cysteine + Ammonia + 2-Oxobutanoate (R01001, EC 4.4.1.1). Catalysed by cystathionine gamma-lyase: cth (127446550), 127448718.

Further reactions:
- 3-Methyl-2-oxobutanoic acid <=> L-Valine. L-Valine + 2-Oxoglutarate <=> 3-Methyl-2-oxobutanoic acid + L-Glutamate (R01214, EC 2.6.1.42). Catalysed by branched-chain amino acid aminotransferase: 127435468, bcat1 (127436940), bcat2 (127451910).
- (S)-3-Methyl-2-oxopentanoic acid <=> L-Isoleucine. L-Isoleucine + 2-Oxoglutarate <=> (S)-3-Methyl-2-oxopentanoic acid + L-Glutamate (R02199, EC 2.6.1.42). Catalysed by branched-chain amino acid aminotransferase: 127435468, bcat1, bcat2.
- L-Homocysteine => L-Methionine. 5-Methyltetrahydrofolate + L-Homocysteine <=> Tetrahydrofolate + L-Methionine (R00946, EC 2.1.1.13). Catalysed by 5-methyltetrahydrofolate--homocysteine methyltransferase: mtr (127423503).
- L-Glutamate => N-Acetyl-L-glutamate. Acetyl-CoA + L-Glutamate <=> CoA + N-Acetyl-L-glutamate (R00259, EC 2.3.1.1). Catalysed by N-acetylglutamate synthase: nags (127452229).
- L-Threonine => 2-Oxobutanoate. L-Threonine <=> 2-Oxobutanoate + Ammonia (R00996, EC 4.3.1.19). Catalysed by threonine dehydratase: 127411943, 127414374; L-serine/L-threonine ammonia-lyase: 127411208, sdsl (127455308).
- L-Methionine => S-Adenosyl-L-methionine. Orthophosphate + Diphosphate + S-Adenosyl-L-methionine <=> ATP + L-Methionine + H2O (R00177, EC 2.5.1.6). Catalysed by S-adenosylmethionine synthetase: 127412481, 127413656, 127426759, mat2b (127429041), mat2aa (127432762), 127433552, mat2al (127434008), 127437290.
- N-Acetylornithine => L-Ornithine. N-Acetylornithine + H2O <=> Acetate + L-Ornithine (R00669, EC 3.5.1.14). Catalysed by aminoacylase: 127438712.
- D-Fructose 6-phosphate <=> D-Fructose 1,6-bisphosphate. ATP + D-Fructose 6-phosphate <=> ADP + D-Fructose 1,6-bisphosphate (R00756, EC 2.7.1.11). Catalysed by 6-phosphofructokinase 1: 127419250, 127420600, 127426477, 127428188, 127432023, 127434190, 127441101, 127442064, pfkmb (127446138), 127446919, pfkla (127448240), 127448880.
- D-Fructose 1,6-bisphosphate <=> D-Glyceraldehyde 3-phosphate. D-Fructose 1,6-bisphosphate <=> Glycerone phosphate + D-Glyceraldehyde 3-phosphate (R01068, EC 4.1.2.13). Catalysed by fructose-bisphosphate aldolase, class I: aldob (127413110), 127417577, 127422347, aldoab (127422801), 127429193, 127430309, aldocb (127431011), 127450911, aldoaa (127451200).
- Phenylpyruvate => L-Phenylalanine. L-Phenylalanine + 2-Oxoglutarate <=> Phenylpyruvate + L-Glutamate (R00694, EC 2.6.1.1). Catalysed by aspartate aminotransferase, cytoplasmic: 127412252, 127413726, got1l1 (127424310); aspartate aminotransferase, mitochondrial: 127417169, 127446492, got2b (127449545), 127455978.
- 3-(4-Hydroxyphenyl)pyruvate => L-Tyrosine. L-Tyrosine + 2-Oxoglutarate <=> 3-(4-Hydroxyphenyl)pyruvate + L-Glutamate (R00734, EC 2.6.1.1). Catalysed by aspartate aminotransferase, cytoplasmic: 127412252, 127413726, got1l1; aspartate aminotransferase, mitochondrial: 127417169, 127446492, got2b, 127455978.
- D-Ribose 5-phosphate => 5-Phospho-alpha-D-ribose 1-diphosphate. ATP + D-Ribose 5-phosphate <=> AMP + 5-Phospho-alpha-D-ribose 1-diphosphate (R01049, EC 2.7.6.1). Catalysed by ribose-phosphate pyrophosphokinase: 127412812, 127417958, prps1a (127427088), 127432982.
- L-Histidinol phosphate => L-Histidinol. L-Histidinol phosphate + H2O <=> L-Histidinol + Orthophosphate (R03013, EC 3.1.3.15). Catalysed by histidinol-phosphatase: 127410775.
- Pyruvate => Oxaloacetate. ATP + Pyruvate + HCO3- <=> ADP + Orthophosphate + Oxaloacetate (R00344, EC 6.4.1.1). Catalysed by pyruvate carboxylase: 127416517, 127429062, 127430716, 127441263.
- L-Aspartate <=> Oxaloacetate. L-Aspartate + 2-Oxoglutarate <=> Oxaloacetate + L-Glutamate (R00355, EC 2.6.1.1). Catalysed by aspartate aminotransferase, cytoplasmic: 127412252, 127413726, got1l1; aspartate aminotransferase, mitochondrial: 127417169, 127446492, got2b, 127455978.
- L-Aspartate => L-Asparagine. ATP + L-Aspartate + L-Glutamine + H2O <=> AMP + Diphosphate + L-Asparagine + L-Glutamate (R00578, EC 6.3.5.4). Catalysed by asparagine synthase (glutamine-hydrolysing): 127425579.
- L-Glutamate => L-Glutamine. ATP + L-Glutamate + Ammonia <=> ADP + Orthophosphate + L-Glutamine (R00253, EC 6.3.1.2). Catalysed by glutamine synthetase: 127428604, 127428605, 127430602, glula (127441408), 127442576, 127446595, 127448712.
- L-Threonine <=> Glycine. L-Threonine <=> Glycine + Acetaldehyde (R00751, EC 4.1.2.48). Catalysed by threonine aldolase: tha1 (127423217), 127427450.
- Glycine <=> L-Serine. 5,10-Methylenetetrahydrofolate + Glycine + H2O <=> Tetrahydrofolate + L-Serine (R00945, EC 2.1.2.1). Catalysed by glycine hydroxymethyltransferase: shmt2 (127445780), 127450141, 127451681.
- L-Serine => Pyruvate. L-Serine <=> Pyruvate + Ammonia (R00220, EC 4.3.1.17, 4.3.1.19). Catalysed by threonine dehydratase: 127411943, 127414374; L-serine/L-threonine ammonia-lyase: 127411208, sdsl.
- 2-Oxoglutarate <=> L-Glutamate. L-Alanine + 2-Oxoglutarate <=> Pyruvate + L-Glutamate (R00258, EC 2.6.1.2). Catalysed by alanine transaminase: gptl (127409666), si:ch211-217a12.1 (127422916), 127440779, 127441360, 127441496, 127442014, 127451750.
- (S)-1-Pyrroline-5-carboxylate => L-Proline. L-Proline + NAD+ <=> (S)-1-Pyrroline-5-carboxylate + NADH + H+ (R01248, EC 1.5.1.2). Catalysed by pyrroline-5-carboxylate reductase: pycr3, 127426509, 127428195, pycr1a.
- L-Phenylalanine => L-Tyrosine. Tetrahydrobiopterin + L-Phenylalanine + Oxygen <=> Dihydrobiopterin + L-Tyrosine + H2O (R01795, EC 1.14.16.1). Catalysed by phenylalanine-4-hydroxylase: 127436746.
- L-Leucine <=> 4-Methyl-2-oxopentanoate. L-Leucine + 2-Oxoglutarate <=> 4-Methyl-2-oxopentanoate + L-Glutamate (R01090, EC 2.6.1.42). Catalysed by branched-chain amino acid aminotransferase: 127435468, bcat1, bcat2.

Modules complete in this genome:
- Serine biosynthesis, glycerate-3P => serine (M00020)
- Urea cycle (M00029)
- Cysteine biosynthesis, homocysteine + serine => cysteine (M00338)
- Citrate cycle, first carbon oxidation, oxaloacetate => 2-oxoglutarate (M00010)
- Glycolysis, core module involving three-carbon compounds (M00002)
- PRPP biosynthesis, ribose-5P => PRPP (M00005)
- Pentose phosphate pathway, non-oxidative phase, fructose-6P => ribose-5P (M00007)
- Proline biosynthesis, glutamate => proline (M00015)
- Arginine biosynthesis, ornithine => arginine (M00844)
